One subsystem of Phenylobacterium-zucineum (paromita98/RECONSTRUCTION-OF-GENOME-SCALE-METABOLIC-MODEL), a genome-scale metabolic model of Phenylobacterium zucineum: 14 reactions and 5 genes.

reaction | equation | compartment | EC | gene rule | PMID
Ribulose Phosphate 3 Epimerase | L-ribulose-5-phosphate <-> L-Xylulose 5-phosphate | cytosol | 5.1.3.1 | NC_011144_1_3961889_3961245 | -
D-ribose-5-phosphate aldose-ketose-isomerase | ribose-5-phosphate <-> D-Ribulose5-phosphate | cytosol | 5.3.1.6 | NC_011144_1_2223349_2222717 | -
D-Ribulose-5-phosphate 3-epimerase | D-Ribulose5-phosphate <-> D-Xylulose5-phosphate | cytosol | 5.1.3.1 | NC_011144_1_3961889_3961245 | -
D-Fructose 6-phosphate:D-glyceraldehyde-3-phosphate glycolaldehyde transferase | D-fructose-6-phosphate + Glyceraldehyde3-phosphate <-> D-Xylulose5-phosphate + D-Erythrose4-phosphate | cytosol | 2.2.1.1 | NC_011144_1_3618352_3620262 | -
Sedoheptulose-7-phosphate:D-glyceraldehyde-3-phosphate glycolaldehyde transferase | Glyceraldehyde3-phosphate + Sedoheptulose7-phosphate <-> ribose-5-phosphate + D-Xylulose5-phosphate | cytosol | 2.2.1.1 | NC_011144_1_3618352_3620262 | -
sedoheptulose-7-phosphate:D-glyceraldehyde-3-phosphate glycolaldehydetransferase | ribose-5-phosphate + Aminofructose 6-phosphate <-> Sedoheptulose7-phosphate + Iminoerythrose 4-phosphate | cytosol | 2.2.1.1 | NC_011144_1_3618352_3620262 | -
sedoheptulose-7-phosphate:D-glyceraldehyde-3-phosphate glyceronetransferase | Glyceraldehyde3-phosphate + Sedoheptulose7-phosphate <-> D-fructose-6-phosphate + D-Erythrose4-phosphate | cytosol | 2.2.1.2 | NC_011143_1_219073_218003 or NC_011144_1_3776803_3777453 | -
beta-D-Fructose 6-phosphate:D-glyceraldehyde-3-phosphate glycolaldehyde transferase | Glyceraldehyde3-phosphate + 6-O-phosphonato-beta-D-fructofuranose <-> D-Xylulose5-phosphate + D-Erythrose4-phosphate | cytosol | 2.2.1.1 | NC_011144_1_3618352_3620262 | -
D-xylulose-5-phosphate:thiamin diphosphate glycolaldehydetransferase | TPP + D-Xylulose5-phosphate <-> Glyceraldehyde3-phosphate + 2-(1,2-Dihydroxyethyl)-TPP | cytosol | 2.2.1.1 | NC_011144_1_3618352_3620262 | -
Sedoheptulose-7-phosphate:D-glyceraldehyde-3-phosphate glycolaldehyde transferase | Glyceraldehyde3-phosphate + Sedoheptulose7-phosphate <-> D-Xylulose5-phosphate + alpha-D-Ribose 5-phosphate | cytosol | 2.2.1.1 | NC_011144_1_3618352_3620262 | -
D-ribose-5-phosphate aldose-ketose-isomerase | alpha-D-Ribose 5-phosphate <-> D-Ribulose5-phosphate | cytosol | 5.3.1.6 | NC_011144_1_2223349_2222717 | -
sedoheptulose-7-phosphate:D-glyceraldehyde-3-phosphate glycolaldehydetransferase | Aminofructose 6-phosphate + alpha-D-Ribose 5-phosphate <-> Sedoheptulose7-phosphate + Iminoerythrose 4-phosphate | cytosol | 2.2.1.1 | NC_011144_1_3618352_3620262 | -
D-Sedoheptulose-7-phosphate:thiamin diphosphate glycolaldehydetransferase | TPP + Sedoheptulose7-phosphate <-> ribose-5-phosphate + 2-(1,2-Dihydroxyethyl)-TPP | cytosol | 2.2.1.1 | NC_011144_1_3618352_3620262 | -
D-Sedoheptulose-7-phosphate:thiamin diphosphate glycolaldehydetransferase | TPP + Sedoheptulose7-phosphate <-> 2-(1,2-Dihydroxyethyl)-TPP + alpha-D-Ribose 5-phosphate | cytosol | 2.2.1.1 | NC_011144_1_3618352_3620262 | -

Subsystem: pentose phosphate pathway (non-oxidative branch)